One subsystem of blankName (saracardoso/Metabolic_Models), a genome-scale metabolic model of Homo sapiens: 21 reactions and 78 genes.

1. MAR00787, EC 3.2.1.45
   glucosylceramide pool + H2O -> ceramide pool + glucose  (lysosome)
   Genes: GBA1 or SAPCD1
   KEGG R01498; MetaNetX MNXR124672

2. MAR00794, EC 3.1.6.2
   dehydroepiandrosterone sulfate + H2O -> dehydroepiandrosterone + H+ + sulfate  (cytosol)
   Genes: STS
   KEGG R03404; MetaNetX MNXR104605 Closed in the default model.

3. MAR00797, EC 3.1.4.12
   H2O + SM pool -> ceramide pool + H+ + phosphocholine  (lysosome)
   Genes: SMPD3 or SMPD2 or SMPD4 or SMPD1 or ENPP7
   KEGG R02541; MetaNetX MNXR124675 Closed in the default model.

4. MAR00808, EC 3.2.1.52
   globoside + H2O -> globotriaosylceramide + N-acetylgalactosamine  (lysosome)
   Genes: HEXB or HEXD or HEXA
   KEGG R05963; MetaNetX MNXR124158 Closed in the default model.

5. MAR00804, EC 3.2.1.52
   globotriaosylceramide + H2O -> galactose + LacCer pool  (lysosome)
   Genes: HEXB or HEXD or HEXA
   KEGG R05961; MetaNetX MNXR108717, MNXR124159 Closed in the default model.

6. MAR00832, EC 3.2.1.23
   GM1 + H2O -> galactose + GM2  (lysosome)
   Genes: LCT and GLB1L and GLB1 and TMPPE
   KEGG R06010; MetaNetX MNXR124157

7. MAR00835
   GM2 + GM2A -> GM2A-GM2  (lysosome)
   Genes: GM2A Closed in the default model.

8. MAR00836, EC 3.2.1.52
   GM2A-GM2 + H2O -> GM2A + GM3 + N-acetylgalactosamine  (lysosome)
   Genes: HEXB or HEXD or HEXA Closed in the default model.

9. MAR00826, EC 3.2.1.18
   GM3 + H2O -> LacCer pool + N-acetylneuraminate  (lysosome)
   Genes: NEU2 or NEU3 or NEU4 or NEU1
   KEGG R05999; MetaNetX MNXR124673

10. MAR00914, EC 3.2.1.46
   H2O + psychosine -> galactose + sphingosine  (lysosome)
   Genes: GALC
   Evidence: PMID 8281145
   MetaNetX MNXR103720 Closed in the default model.

11. MAR00919, EC 2.4.1.45
   ceramide pool + UDP-galactose -> D-galactosyl-N-acylsphingosine + H+ + UDP  (cytosol)
   Genes: UGT8
   Evidence: PMID 9125199, 423891, 423891, 423891, 9125199, 9125199
   KEGG R01500; MetaNetX MNXR103717 Closed in the default model.

12. MAR00924, EC 2.4.1.-
   D-galactosyl-N-acylsphingosine + UDP-galactose -> digalactosylceramide + H+ + UDP  (cytosol)
   Genes: GLT8D1 or B4GALT7 or PIGV or PIGB or POMGNT1 or B4GALT1 or UGGT2 or GALNTL5 or GALNT7 or B4GALT2 or A4GNT or B4GALT6 or PIGZ or GLT8D2 or B4GALT4 or GCNT7 or STT3A or UGGT1 or B4GALNT3 or PIGM or OGT or GBGT1 or B3GNT7 or B4GALT5 or B4GALT3 or B3GALT2 or B3GALNT2 or POGLUT1 or STT3B or B4GALNT2 or MGAT5B or B3GNT2 or B3GALT1 or FUT9 or POFUT3 or QTGAL or B3GNT4 or B3GNT5 or B3GNT8 or B3GNT3 or FUT7 or B4GALNT4 or B3GALT5 or B3GLCT or ALG1L1P or FUT4 or POFUT4 or B3GNT6 or GLT6D1 or MGAT4D or B3GNT9 or ALG1L2
   Evidence: PMID 7930586, 7930586, 7930586
   KEGG R04016; MetaNetX MNXR96196 Closed in the default model.

13. MAR00920, EC 2.4.1.45
   ceramide pool + UDP-galactose -> D-galactosyl-N-acylsphingosine + H+ + UDP  (Golgi apparatus)
   Genes: UGT8
   Evidence: PMID 9125199, 423891, 423891, 423891, 9125199, 9125199
   KEGG R01500; MetaNetX MNXR103717 Closed in the default model.

14. MAR00925, EC 2.4.1.-
   D-galactosyl-N-acylsphingosine + UDP-galactose -> digalactosylceramide + H+ + UDP  (Golgi apparatus)
   Genes: GLT8D1 or B4GALT7 or PIGV or PIGB or POMGNT1 or B4GALT1 or UGGT2 or GALNTL5 or GALNT7 or B4GALT2 or A4GNT or B4GALT6 or PIGZ or GLT8D2 or B4GALT4 or GCNT7 or STT3A or UGGT1 or B4GALNT3 or PIGM or OGT or GBGT1 or B3GNT7 or B4GALT5 or B4GALT3 or B3GALT2 or B3GALNT2 or POGLUT1 or STT3B or B4GALNT2 or MGAT5B or B3GNT2 or B3GALT1 or FUT9 or POFUT3 or QTGAL or B3GNT4 or B3GNT5 or B3GNT8 or B3GNT3 or FUT7 or B4GALNT4 or B3GALT5 or B3GLCT or ALG1L1P or FUT4 or POFUT4 or B3GNT6 or GLT6D1 or MGAT4D or B3GNT9 or ALG1L2
   Evidence: PMID 7930586, 7930586, 7930586
   KEGG R04016; MetaNetX MNXR96195 Closed in the default model.

15. MAR00921, EC 2.4.1.45
   ceramide pool + UDP-galactose -> D-galactosyl-N-acylsphingosine + H+ + UDP  (endoplasmic reticulum)
   Genes: UGT8
   Evidence: PMID 9125199, 423891, 423891, 423891, 9125199, 9125199
   KEGG R01500; MetaNetX MNXR103717 Closed in the default model.

16. MAR00926, EC 2.4.1.-
   glucosylceramide pool + UDP-galactose -> H+ + LacCer pool + UDP  (cytosol)
   Genes: GLT8D1 or B4GALT7 or PIGV or PIGB or POMGNT1 or B4GALT1 or UGGT2 or GALNTL5 or GALNT7 or B4GALT2 or A4GNT or B4GALT6 or PIGZ or GLT8D2 or B4GALT4 or GCNT7 or STT3A or UGGT1 or B4GALNT3 or PIGM or OGT or GBGT1 or B3GNT7 or B4GALT5 or B4GALT3 or B3GALT2 or B3GALNT2 or POGLUT1 or STT3B or B4GALNT2 or MGAT5B or B3GNT2 or B3GALT1 or FUT9 or POFUT3 or QTGAL or B3GNT4 or B3GNT5 or B3GNT8 or B3GNT3 or FUT7 or B4GALNT4 or B3GALT5 or B3GLCT or ALG1L1P or FUT4 or POFUT4 or B3GNT6 or GLT6D1 or MGAT4D or B3GNT9 or ALG1L2
   Evidence: PMID 11172001, 11172001, 11172001
   KEGG R03354; MetaNetX MNXR103718 Closed in the default model.

17. N-Acylsphingosine Galactosyltransferase, EC 2.4.1.47
   UDP-galactose + ceramide pool -> H+ + UDP + D-galactosyl-N-acylsphingosine  (extracellular)
   Evidence: PMID 423891, 9125199
   MetaNetX MNXR103717 Closed in the default model.

18. N-Acylsphingosine Galactosyltransferase, EC 2.4.1.47
   UDP-galactose + ceramide pool -> H+ + UDP + D-galactosyl-N-acylsphingosine  (nucleus)
   Evidence: PMID 423891, 9125199
   MetaNetX MNXR103717 Closed in the default model.

19. MAR00790, EC 3.1.6.8
   H2O + sulfatide -> D-galactosyl-N-acylsphingosine + H+ + sulfate  (lysosome)
   Genes: ARSD or ARSA or ARSL
   KEGG R04856; MetaNetX MNXR109169 Closed in the default model.

20. MAR00792, EC 2.8.2.11
   D-galactosyl-N-acylsphingosine + PAPS -> H+ + PAP + sulfatide  (lysosome)
   Genes: GAL3ST1
   KEGG R04017; MetaNetX MNXR108594 Closed in the default model.

21. MAR00793, EC 3.2.1.46
   D-galactosyl-N-acylsphingosine + H2O -> ceramide pool + glucose  (lysosome)
   Genes: GALC
   MetaNetX MNXR124677 Closed in the default model.

Subsystem: Glycosphingolipid metabolism